AGORA2 Clostridium perfringens B str ATCC 3626: Nucleotide salvage pathway
Organism: Clostridium perfringens B str ATCC 3626
4 reactions and 7 genes.

1. Adenine Phosphoribosyltransferase (ADPT), EC 2.4.2.7, 2.4.2.8
   Adenine + 5-Phospho-alpha-D-ribose 1-diphosphate => AMP + Diphosphate  (cytosol)
   Genes: I6G60_RS05650 or AC1_RS00245

2. Guanine Phosphoribosyltransferase (GUAPRT), EC 2.4.2.22, 2.4.2.7, 2.4.2.8
   Guanine + 5-Phospho-alpha-D-ribose 1-diphosphate => GMP + Diphosphate  (cytosol)
   Genes: AC1_RS00355 or AC1_RS12685

3. Hypoxanthine Phosphoribosyltransferase (Hypoxanthine) (HXPRT), EC 2.4.2.8
   Hypoxanthine + 5-Phospho-alpha-D-ribose 1-diphosphate => IMP + Diphosphate  (cytosol)
   Genes: AC1_RS12685 or AC1_RS00355

4. uracil phosphoribosyltransferase (UPPRT), EC 2.4.2.9
   5-Phospho-alpha-D-ribose 1-diphosphate + uracil => Diphosphate + UMP  (cytosol)
   Genes: (upp or AC1_RS10810 or AC1_RS07435) and AC1_RS10810

Genes: I6G60_RS05650, AC1_RS00245, AC1_RS00355, AC1_RS12685, upp, AC1_RS10810, AC1_RS07435